Cardiolipin Biosynthesis CL(18:1(11Z)/16:1(9Z)/18:1(9Z)/18:2(9Z,12Z)) (SMP0078669, PW079685)

Organism: Bos taurus
Category: Metabolic
Propagated by homology from PW029348

Description:
Cardiolipin (CL) is an important component of the inner mitochondrial membrane where it constitutes about 20% of the total lipid composition. It is essential for the optimal function of numerous enzymes that are involved in mitochondrial energy metabolism. (Wikipedia) Cardiolipin biosynthesis occurs mainly in the mitochondria, but there also exists an alternative synthesis route for CDP-diacylglycerol that takes place in the endoplasmic reticulum. This second route may supplement this pathway. All membrane-localized enzymes are coloured dark green in the image. First, dihydroxyacetone phosphate (or glycerone phosphate) from glycolysis is used by the cytosolic enzyme glycerol-3-phosphate dehydrogenase [NAD(+)] to synthesize sn-glycerol 3-phosphate. Second, the mitochondrial outer membrane enzyme glycerol-3-phosphate acyltransferase esterifies an acyl-group to the sn-1 position of sn-glycerol 3-phosphate to form 1-acyl-sn-glycerol 3-phosphate (lysophosphatidic acid or LPA). Third, the enzyme 1-acyl-sn-glycerol-3-phosphate acyltransferase converts LPA into phosphatidic acid (PA or 1,2-diacyl-sn-glycerol 3-phosphate) by esterifying an acyl-group to the sn-2 position of the glycerol backbone. PA is then transferred to the inner mitochondrial membrane to continue cardiolipin synthesis. Fourth, magnesium-dependent phosphatidate cytidylyltransferase catalyzes the conversion of PA into CDP-diacylglycerol. Fifth, CDP-diacylglycerol--glycerol-3-phosphate 3-phosphatidyltransferase synthesizes phosphatidylglycerophosphate (PGP). Sixth, phosphatidylglycerophosphatase and protein-tyrosine phosphatase dephosphorylates PGP to form phosphatidylglycerol (PG). Last, cardiolipin synthase catalyzes the synthesis of cardiolipin by transferring a phosphatidyl group from a second CDP-diacylglycerol to PG. It requires a divalent metal cation cofactor.

Proteins:
Glycerol-3-phosphate dehydrogenase [NAD(+)], cytoplasmic (GPD1, Q5EA88); Phosphatidate cytidylyltransferase 2 (CDS2, A0JNC1); Dihydroxyacetone phosphate acyltransferase (GNPAT, A4IF87); CDP-diacylglycerol--glycerol-3-phosphate 3-phosphatidyltransferase, mitochondrial (PGS1, Q2KJ28); CRLS1 protein (CRLS1, A5PJS7); Protein tyrosine phosphatase, mitochondrial 1 (PTPMT1, Q2NKZ7); 1-acyl-sn-glycerol-3-phosphate acyltransferase delta (AGPAT4, Q5E9R2)

Metabolites:
CDP-DG(18:1(11Z)/16:1(9Z)); CDP-DG(18:1(9Z)/18:2(9Z,12Z)); CL(18:1(11Z)/16:1(9Z)/18:1(9Z)/18:2(9Z,12Z)); Coenzyme A; Cytidine monophosphate; Cytidine triphosphate; Dihydroxyacetone phosphate; Glycerol 3-phosphate; Hydrogen Ion; LPA(18:1(11Z)/0:0); NAD; NADH; PA(18:1(11Z)/16:1(9Z)); PG(18:1(11Z)/16:1(9Z)); PGP(18:1(11Z)/16:1(9Z)); Palmitoleyl-CoA; Phosphate; Pyrophosphate; Water; cis-Vaccenoyl-CoA

Reactions and transport:
1. NADH + Dihydroxyacetone phosphate + Hydrogen Ion => NAD + Glycerol 3-phosphate; catalyst: Glycerol-3-phosphate dehydrogenase [NAD(+)], cytoplasmic (GPD1)
2. Glycerol 3-phosphate + cis-Vaccenoyl-CoA => Coenzyme A + LPA(18:1(11Z)/0:0); catalyst: Dihydroxyacetone phosphate acyltransferase (GNPAT)
3. Palmitoleyl-CoA + LPA(18:1(11Z)/0:0) => Coenzyme A + PA(18:1(11Z)/16:1(9Z)); catalyst: 1-acyl-sn-glycerol-3-phosphate acyltransferase delta (AGPAT4)
4. Transport: PA(18:1(11Z)/16:1(9Z)) [Mitochondrial Outer Membrane] => PA(18:1(11Z)/16:1(9Z)) [Mitochondrial Inner Membrane]
5. Cytidine triphosphate + PA(18:1(11Z)/16:1(9Z)) => CDP-DG(18:1(11Z)/16:1(9Z)) + Pyrophosphate; catalyst: Phosphatidate cytidylyltransferase 2 (CDS2); EC 2.7.7.41
6. CDP-DG(18:1(11Z)/16:1(9Z)) + Glycerol 3-phosphate => Cytidine monophosphate + PGP(18:1(11Z)/16:1(9Z)); catalyst: CDP-diacylglycerol--glycerol-3-phosphate 3-phosphatidyltransferase, mitochondrial (PGS1); EC 2.7.8.5
7. Water + PGP(18:1(11Z)/16:1(9Z)) => PG(18:1(11Z)/16:1(9Z)) + Phosphate; catalyst: Protein tyrosine phosphatase, mitochondrial 1 (PTPMT1)
8. PG(18:1(11Z)/16:1(9Z)) + CDP-DG(18:1(9Z)/18:2(9Z,12Z)) => Cytidine monophosphate + CL(18:1(11Z)/16:1(9Z)/18:1(9Z)/18:2(9Z,12Z)); catalyst: CRLS1 protein (CRLS1)

Linked pathways:
Glycolysis via Dihydroxyacetone phosphate

References:
PMID 22409430